Phenylalanine metabolism in Alistipes shahii (metagenomic species pangenome msp_0196)
Subsystem of Gut microbiome atlas model msp_0196, a genome-scale metabolic model of Alistipes shahii (metagenomic species pangenome msp_0196). It holds 5 reactions.
The model file names no subsystems; reactions are grouped by the subsystem or pathway that their identifiers have in BiGG, VMH, KEGG or MetaCyc, so a group may be only a fragment of its pathway.

- 2-Oxoglutarate + L-Phenylalanine ⇌ L-Glutamate + Phenylpyruvate in the cytosol. L-Phenylalanine:2-oxoglutarate aminotransferase (EC 2.6.1.1, 2.6.1.1, 2.6.1.9, 2.6.1.5, 2.6.1.57, 2.6.1.58, 2.6.1.9), no gene assigned.
- H2O + Hippurate ⇌ Glycine + Benzoate in the cytosol. N-Benzoylglycine amidohydrolase (EC 3.5.1.32), no gene assigned.
- S-Adenosyl-L-methionine + Caffeoyl-CoA → S-Adenosyl-homocysteine + H+ + Feruloyl-CoA in the cytosol. S-Adenosyl-L-methionine:caffeoyl-CoA 3-O-methyltransferase (EC 2.1.1.104), no gene assigned.
- H2O + 2-Hydroxy-6-oxonona-2,4-diene-1,9-dioate → Succinate + H+ + Oxopent-4-enoate in the cytosol. 2-hydroxy-6-ketonona-2,4-dienedioic acid hydrolase (EC 3.7.1.-), no gene assigned.
- H2O + 2-Hydroxy-6-ketononatrienedioate → H+ + Fumarate + Oxopent-4-enoate in the cytosol. 2-hydroxy-6-ketononotrienedioate hydrolase (EC 3.7.1.-), no gene assigned.